One subsystem of Model Exported from COBRA Toolbox (hongzhonglu/yeast_GEM_multi_omics_analysis), a genome-scale metabolic model of Saccharomyces cerevisiae S288C: 13 reactions and 12 genes.

1. thiosulfate:cyanide sulfurtranserase
   hydrogen cyanide + thiosulfate ⇌ 2 H+ + sulphite + thiocyanate  (cytoplasm)
   Genes: TUM1 or RDL1 or RDL2
   Note: added after new annotation (PR #142) | MetaNetX ID curated (PR #220) | model.S(606,3687) curated (PR #222)

2. hypotaurine:NAD+ oxidoreductase
   H2O + NAD + hypotaurine → H+ + NADH + taurine  (cytoplasm)

3. FMNH2-dependent alkanesulfonate monooxygenase
   FMNH2 + oxygen + 2-hydroxyethane-1-sulfonate → FMN + glycolaldehyde + 2 H+ + H2O + sulphite  (cytoplasm)

4. sulfite reductase (NADPH2)
   4 H+ + 3 NADPH + sulphite → 3 H2O + hydrogen sulfide + 3 NADP(+)  (cytoplasm)
   Genes: MET10 and MET5
   Note: model.S(601,786) curated (PR #222)

5. Hydrogen sulfide oxidation
   hydrogen sulfide + 2 oxygen → H+ + sulphate  (cytoplasm)
   Note: added after the Biolog update (PR #149); general sulfur metabolism_S Source

6. sulfate adenylyltransferase
   ATP + H+ + sulphate → 5'-adenylyl sulfate + diphosphate  (cytoplasm)
   Genes: MET3

7. adenylyl-sulfate kinase
   5'-adenylyl sulfate + ATP → 3'-phospho-5'-adenylyl sulfate + ADP + H+  (cytoplasm)
   Genes: MET14

8. phosphoadenylyl-sulfate reductase (thioredoxin)
   3'-phospho-5'-adenylyl sulfate + TRX1 → adenosine 3',5'-bismonophosphate + H+ + sulphite + TRX1 disulphide  (cytoplasm)
   Genes: (TRX2 and MET16) or (TRX1 and MET16)
   Note: model.S(601,680) curated (PR #222)

9. 3',5'-bisphosphate nucleotidase
   adenosine 3',5'-bismonophosphate + H2O → AMP + phosphate  (cytoplasm)
   Genes: MET22

10. 3-mercaptopyruvate sulfurtransferase
   TRX1 + 3-mercaptopyruvate ⇌ hydrogen sulfide + pyruvate + TRX1 disulphide  (cytoplasm)
   Genes: TUM1
   Note: Sulfur volatiles curation (PR #296)

11. sulfate adenylyltransferase (ADP)
   ADP + H+ + sulphate → 5'-adenylyl sulfate + phosphate  (cytoplasm)
   Genes: APA1

12. trithionate thiosulfohydrolase
   H2O + trithionate ⇌ sulphate + thiosulfate  (cytoplasm)
   Note: Sulfur volatiles curation (PR #296)

13. L-cysteine:2-oxoglutarate aminotransferase
   2-oxoglutarate + L-cysteine ⇌ L-glutamate + 3-mercaptopyruvate  (cytoplasm)
   Note: Sulfur volatiles curation (PR #296)

Genes: MET22, MET14, TRX2, MET16, TRX1, MET3, APA1, MET10, MET5, TUM1, RDL1, RDL2

Subsystem: Sulfur metabolism